818.23 (emmamglass/PATHGENN): Valine, leucine and isoleucine biosynthesis
Organism: Bacteroides thetaiotaomicron
17 reactions and 11 genes.
The model file names no subsystems; reactions are grouped by the subsystem or pathway that their identifiers have in BiGG, VMH, KEGG or MetaCyc, so a group may be only a fragment of its pathway.
Identifiers like btho:Btheta7330_01153 are KEGG genes, often of other species, which seem to stand in for this genome's matching genes.

reaction | equation | compartment | EC | gene rule | PMID
rxn31994_c: (R)-citramalate synthase | Pyruvate + Acetyl-CoA + H2O => D-Citramalate + CoA + H+ | cytosol | 2.3.1.182 | btho:Btheta7330_01153 | -
rxn32196_c: (R)-2-Methylmalate Hydro-Lyase | D-Citramalate <=> H2O + Citraconate | cytosol | 4.2.1.35 | bth:BT_1859 or bth:BT_1860 | -
rxn33387_c: 2-methylmaleate hydratase | Citraconate + H2O <=> D-erythro-3-Methylmalate | cytosol | - | bth:BT_1859 or bth:BT_1860 | -
rxn32091_c: (2R,3S)-3-methylmalate:NAD+ oxidoreductase | NAD + D-erythro-3-Methylmalate => NADH + CO2 + 2-Oxobutyrate | cytosol | 1.1.1.85 | bth:BT_1857 | -
rxn27667_c: Acetolactate Synthase | Pyruvate + H+ + 2-Oxobutyrate <=> CO2 + 2-Aceto-2-hydroxybutanoate | cytosol | 2.2.1.6 | bth:BT_2076 or btho:Btheta7330_00966 | -
rxn32798_c: (S)-2-Aceto-2-hydroxybutanoate:NADP+ oxidoreductase (isomerizing) | 2-Aceto-2-hydroxybutanoate <=> (R)-3-Hydroxy-3-methyl-2-oxopentanoate | cytosol | 1.1.1.86, 5.4.99.3 | btho:Btheta7330_00969 | -
rxn31982_c: (R)-2,3-Dihydroxy-3-methylpentanoate:NADP+ oxidoreductase | 2,3-Dihydroxy-3-methylvalerate + NADP <=> NADPH + H+ + (R)-3-Hydroxy-3-methyl-2-oxopentanoate | cytosol | 1.1.1.86 | btho:Btheta7330_00969 | -
rxn31783_c: (R)-2,3-Dihydroxy-3-methylbutanoate:NADP+ oxidoreductase | NADP + 2,3-Dihydroxy-isovalerate <=> NADPH + H+ + 2-Oxo-3-hydroxyisovalerate | cytosol | 1.1.1.86 | btho:Btheta7330_00969 | -
rxn32500_c: (S)-2-Acetolactate methylmutase | (2S)-2-hydroxy-2-methyl-3-oxobutanoate <=> 2-Oxo-3-hydroxyisovalerate | cytosol | 1.1.1.86, 5.4.99.3 | btho:Btheta7330_00969 | -
rxn33015_c: Isopropylmalate Isomerase | 3-Isopropylmalate <=> 2-Isopropylmaleate + H2O | cytosol | 4.2.1.33 | bth:BT_1859 or bth:BT_1860 | -
rxn27543_c: Isopropylmalate Isomerase | 2-Isopropylmalate <=> H2O + 2-Isopropylmaleate | cytosol | 4.2.1.33 | bth:BT_1859 or bth:BT_1860 | -
rxn30334_c: (S)-2-acetolactate pyruvate-lyase (carboxylating) | 2 Pyruvate + H+ => CO2 + (2S)-2-hydroxy-2-methyl-3-oxobutanoate | cytosol | 2.2.1.6, 4.1.3.18 | bth:BT_2076 or btho:Btheta7330_00966 | -
rxn35351_c: (R)-2,3-Dihydroxy-3-methylbutanoate:NADP+ oxidoreductase (isomerizing) | (2S)-2-hydroxy-2-methyl-3-oxobutanoate + NADPH + H+ <=> (2R)-2,3-dihydroxy-3-methylbutanoate + NADP | cytosol | 1.1.1.86 | btho:Btheta7330_00969 | -
rxn35527_c: (R)-2,3-Dihydroxy-3-methylbutanoate hydro-lyase | (2R)-2,3-dihydroxy-3-methylbutanoate => H2O + 3-Methyl-2-oxobutanoate | cytosol | 4.2.1.9 | bth:BT_2078 | -
rxn30151_c: 2-Isopropylmalate Synthase | H2O + Acetyl-CoA + 3-Methyl-2-oxobutanoate => CoA + H+ + 2-Isopropylmalate | cytosol | 2.3.3.13, 4.1.3.12 | cdy:F3K33_10860 or cbe:Cbei_2175 or bth:BT_1861 | -
rxn37956_c: (2R,3S)-3-isopropylmalate:NAD+ oxidoreductase | NAD + 3-Isopropylmalate <=> 2-isopropyl-3-oxosuccinate + NADH + H+ | cytosol | 1.1.1.85 | bth:BT_1857 | -
rxn27818_c: Dihydroxy-Acid Dehydratase | 2,3-Dihydroxy-3-methylvalerate => H2O + 3MOP | cytosol | 4.2.1.9 | bth:BT_2078 | -

Genes: btho:Btheta7330_01153, btho:Btheta7330_00969, bth:BT_1859, bth:BT_1860, bth:BT_2076, btho:Btheta7330_00966, cdy:F3K33_10860, cbe:Cbei_2175, bth:BT_1861, bth:BT_1857, bth:BT_2078